A KEGG organism pathway
Organism: Pedobacter sp. PACM 27299 (Prokaryotes > Bacteria > Bacteroidota > Pedobacter)
Genes are placed on KEGG's reference pathway by orthology. The organism may not use every step.

[Reaction sequence 1]
(1) Pyruvate + Thiamin diphosphate => 2-(alpha-Hydroxyethyl)thiamine diphosphate. Pyruvate + Thiamin diphosphate <=> 2-(alpha-Hydroxyethyl)thiamine diphosphate + CO2 (R00014, EC 1.2.4.1). Catalysed by pyruvate dehydrogenase E1 component subunit alpha: AQ505_25245; pyruvate dehydrogenase E1 component subunit beta: AQ505_01085.
(2) 2-(alpha-Hydroxyethyl)thiamine diphosphate + Enzyme N6-(lipoyl)lysine <=> [Dihydrolipoyllysine-residue acetyltransferase] S-acetyldihydrolipoyllysine + Thiamin diphosphate (R03270, EC 1.2.4.1). Catalysed by pyruvate dehydrogenase E1 component subunit alpha: AQ505_25245; pyruvate dehydrogenase E1 component subunit beta: AQ505_01085.
(3) [Dihydrolipoyllysine-residue acetyltransferase] S-acetyldihydrolipoyllysine <=> Acetyl-CoA + Enzyme N6-(dihydrolipoyl)lysine. Acetyl-CoA + Enzyme N6-(dihydrolipoyl)lysine <=> CoA + [Dihydrolipoyllysine-residue acetyltransferase] S-acetyldihydrolipoyllysine (R02569, EC 2.3.1.12). Catalysed by pyruvate dehydrogenase E2 component (dihydrolipoyllysine-residue acetyltransferase): AQ505_25240.
Alternative to steps 1-3: Pyruvate => Acetyl-CoA. Pyruvate + CoA + NAD+ <=> Acetyl-CoA + CO2 + NADH + H+ (R00209, EC 1.2.1.104). Catalysed by pyruvate dehydrogenase E1 component subunit alpha: AQ505_25245; pyruvate dehydrogenase E1 component subunit beta: AQ505_01085; dihydrolipoyl dehydrogenase: AQ505_06300, AQ505_02955; pyruvate dehydrogenase E2 component (dihydrolipoyllysine-residue acetyltransferase): AQ505_25240.
(4) Enzyme N6-(dihydrolipoyl)lysine <=> Enzyme N6-(lipoyl)lysine. Enzyme N6-(dihydrolipoyl)lysine + NAD+ <=> Enzyme N6-(lipoyl)lysine + NADH + H+ (R07618, EC 1.8.1.4). Catalysed by dihydrolipoyl dehydrogenase: AQ505_06300, AQ505_02955.

[Reaction sequence 2]
(1) Phosphoenolpyruvate + CO2 => Oxaloacetate. Orthophosphate + Oxaloacetate <=> H2O + Phosphoenolpyruvate + CO2 (R00345, EC 4.1.1.31). Catalysed by phosphoenolpyruvate carboxylase: AQ505_00625.
(2) Oxaloacetate <=> (S)-Malate. (S)-Malate + NAD+ <=> Oxaloacetate + NADH + H+ (R00342, EC 1.1.1.37). Catalysed by malate dehydrogenase: AQ505_22650.

[Further reactions]
(S)-Malate <=> Pyruvate + CO2. (S)-Malate + NADP+ <=> Pyruvate + CO2 + NADPH + H+ (R00216, EC 1.1.1.40). Catalysed by malate dehydrogenase (oxaloacetate-decarboxylating)(NADP+): AQ505_02385.
Acetyl phosphate <=> Acetate. ATP + Acetate <=> ADP + Acetyl phosphate (R00315, EC 2.7.2.1). Catalysed by acetate kinase: AQ505_17145, AQ505_12560.
Phosphoenolpyruvate => Pyruvate. ATP + Pyruvate <=> ADP + Phosphoenolpyruvate (R00200, EC 2.7.1.40). Catalysed by pyruvate kinase: AQ505_01010.
Acetyl phosphate => Acetate. Acetyl phosphate + H2O <=> Acetate + Orthophosphate (R00317, EC 3.6.1.7). Catalysed by acylphosphatase: AQ505_02335.
Acetate <=> Acetyl adenylate. ATP + Acetate <=> Diphosphate + Acetyl adenylate (R00316, EC 6.2.1.1). Catalysed by acetyl-CoA synthetase: AQ505_03860.
Acetyl adenylate <=> Acetyl-CoA. Acetyl adenylate + CoA <=> AMP + Acetyl-CoA (R00236, EC 6.2.1.1). Catalysed by acetyl-CoA synthetase: AQ505_03860.
Acetyl-CoA => Acetoacetyl-CoA. 2 Acetyl-CoA <=> CoA + Acetoacetyl-CoA (R00238, EC 2.3.1.9). Catalysed by acetyl-CoA C-acetyltransferase: AQ505_06990.
Pyruvate => Acetate. Pyruvate + Ubiquinone + H2O <=> Acetate + Ubiquinol + CO2 (R03145, EC 1.2.5.1). Catalysed by pyruvate dehydrogenase (quinone): AQ505_10560.
Acetate <=> Acetyl-CoA. Succinyl-CoA + Acetate <=> Acetyl-CoA + Succinate (R10343, EC 2.8.3.18). Catalysed by succinyl-CoA:acetate CoA-transferase: AQ505_13535.
Acetyl-CoA => Malonyl-CoA. ATP + Acetyl-CoA + HCO3- <=> ADP + Orthophosphate + Malonyl-CoA (R00742, EC 6.4.1.2). Catalysed by acetyl-CoA carboxylase, biotin carboxylase subunit: AQ505_02460, AQ505_04920; acetyl-CoA carboxylase carboxyl transferase subunit alpha: AQ505_23745; acetyl-CoA carboxylase carboxyl transferase subunit beta: AQ505_20935; acetyl-CoA carboxylase biotin carboxyl carrier protein: AQ505_02465.
Acetyl-CoA => alpha-Isopropylmalate. alpha-Isopropylmalate + CoA <=> Acetyl-CoA + 3-Methyl-2-oxobutanoic acid + H2O (R01213, EC 2.3.3.13). Catalysed by 2-isopropylmalate synthase: AQ505_04370.
(R)-Lactate <=> Pyruvate. (R)-Lactate + NAD+ <=> Pyruvate + NADH + H+ (R00704, EC 1.1.1.28). Catalysed by D-lactate dehydrogenase: AQ505_10855.
Oxaloacetate <=> Phosphoenolpyruvate. ATP + Oxaloacetate <=> ADP + Phosphoenolpyruvate + CO2 (R00341, EC 4.1.1.49). Catalysed by phosphoenolpyruvate carboxykinase (ATP): AQ505_01445, AQ505_17205.
Phosphoenolpyruvate => Pyruvate. Nucleoside triphosphate + Pyruvate <=> NDP + Phosphoenolpyruvate (R02320, EC 2.7.1.40). Catalysed by pyruvate kinase: AQ505_01010.
(S)-Malate <=> Fumarate. (S)-Malate <=> Fumarate + H2O (R01082, EC 4.2.1.2). Catalysed by fumarate hydratase, class II: fumC (AQ505_25315).
(S)-Malate <=> Oxaloacetate. (S)-Malate + FAD <=> Oxaloacetate + FADH2 (R01257, EC 1.1.5.4). Catalysed by malate dehydrogenase (quinone): AQ505_17580.
Ethanol <=> Acetaldehyde. Ethanol + NADP+ <=> Acetaldehyde + NADPH + H+ (R00746, EC 1.1.1.2). Catalysed by alcohol dehydrogenase (NADP+): AQ505_17565.
Acetaldehyde <=> Acetate. Acetaldehyde + NAD+ + H2O <=> Acetate + NADH + H+ (R00710, EC 1.2.1.3). Catalysed by aldehyde dehydrogenase (NAD+): AQ505_00595, AQ505_18645.
Acetaldehyde <=> Acetate. Acetaldehyde + NADP+ + H2O <=> Acetate + NADPH + H+ (R00711, EC 1.2.1.-). Catalysed by aldehyde dehydrogenase: AQ505_05685.
Ethanol <=> Acetaldehyde. Ethanol + NAD+ <=> Acetaldehyde + NADH + H+ (R00754, EC 1.1.1.1). Catalysed by alcohol dehydrogenase, propanol-preferring: AQ505_05680.
(R)-S-Lactoylglutathione => (R)-Lactate. (R)-S-Lactoylglutathione + H2O <=> Glutathione + (R)-Lactate (R01736, EC 3.1.2.6). Catalysed by hydroxyacylglutathione hydrolase: AQ505_01205, AQ505_23855, AQ505_06350.
(R)-S-Lactoylglutathione <=> Methylglyoxal. (R)-S-Lactoylglutathione <=> Glutathione + Methylglyoxal (R02530, EC 4.4.1.5). Catalysed by lactoylglutathione lyase: AQ505_21215.

The pathway described above: Pyruvate metabolism - Pedobacter sp. PACM 27299
KEGG pathway pep00620
Class: Metabolism > Carbohydrate metabolism

[Modules complete in this genome]
CAM (Crassulacean acid metabolism), dark (M00168)
Pyruvate oxidation, pyruvate => acetyl-CoA (M00307)
